Reactions with no subsystem in Streptomyces coelicolor A3(2) (part 31 of 31)
Subsystem of EcscoGEM (Sco-GEM), a genome-scale metabolic model of Streptomyces coelicolor A3(2). It holds 6938 reactions and 1437 genes.

6586. prot_Q9S2Q3_exchange
   → prot_Q9S2Q3  (cytoplasm)
   Genes: SCO2183

6587. prot_Q9S2Q5_exchange
   → prot_Q9S2Q5  (cytoplasm)
   Genes: SCO2181

6588. prot_Q9S2Q6_exchange
   → prot_Q9S2Q6  (cytoplasm)
   Genes: SCO2180

6589. acetoin dehydrogenase (No1)
   ACETOIN + CoA + NAD+ + 2.572e-06 prot_Q9S2Q6 → Acetaldehyde + Acetyl-CoA + H+ + NADH  (cytoplasm)
   Genes: SCO2180

6590. prot_Q9S2Q7_exchange
   → prot_Q9S2Q7  (cytoplasm)
   Genes: SCO2179

6591. prot_Q9S2Q9_exchange
   → prot_Q9S2Q9  (cytoplasm)
   Genes: SCO2177

6592. prot_Q9S2R1_exchange
   → prot_Q9S2R1  (cytoplasm)
   Genes: SCO2175

6593. prot_Q9S2R3_exchange
   → prot_Q9S2R3  (cytoplasm)
   Genes: SCO2173

6594. prot_Q9S2T7_exchange
   → prot_Q9S2T7  (cytoplasm)
   Genes: SCO2048

6595. prot_Q9S2U1_exchange
   → prot_Q9S2U1  (cytoplasm)
   Genes: SCO2044

6596. prot_Q9S2U2_exchange
   → prot_Q9S2U2  (cytoplasm)
   Genes: SCO2043

6597. prot_Q9S2U9_exchange
   → prot_Q9S2U9  (cytoplasm)
   Genes: SCO2033

6598. prot_Q9S2V2_exchange
   → prot_Q9S2V2  (cytoplasm)
   Genes: SCO2104

6599. prot_Q9S2V3_exchange
   → prot_Q9S2V3  (cytoplasm)
   Genes: SCO2103

6600. prot_Q9S2V5_exchange
   → prot_Q9S2V5  (cytoplasm)
   Genes: SCO2101

6601. prot_Q9S2W3_exchange
   → prot_Q9S2W3  (cytoplasm)
   Genes: SCO2093

6602. prot_Q9S2W6_exchange
   → prot_Q9S2W6  (cytoplasm)
   Genes: SCO2090

6603. prot_Q9S2W7_exchange
   → prot_Q9S2W7  (cytoplasm)
   Genes: SCO2089

6604. prot_Q9S2W8_exchange
   → prot_Q9S2W8  (cytoplasm)
   Genes: SCO2088

6605. prot_Q9S2W9_exchange
   → prot_Q9S2W9  (cytoplasm)
   Genes: SCO2086

6606. prot_Q9S2X5_exchange
   → prot_Q9S2X5  (cytoplasm)
   Genes: SCO2076

6607. prot_Q9S2Y9_exchange
   → prot_Q9S2Y9  (cytoplasm)
   Genes: SCO2026

6608. prot_Q9S2Z0_exchange
   → prot_Q9S2Z0  (cytoplasm)
   Genes: SCO2025

6609. prot_Q9S6T0_exchange
   → prot_Q9S6T0  (cytoplasm)
   Genes: SCO7263

6610. prot_Q9WX08_exchange
   → prot_Q9WX08  (cytoplasm)
   Genes: SCO3326

6611. prot_Q9WX15_exchange
   → prot_Q9WX15  (cytoplasm)
   Genes: SCO3319

6612. prot_Q9WX16_exchange
   → prot_Q9WX16  (cytoplasm)
   Genes: SCO3318

6613. prot_Q9WX17_exchange
   → prot_Q9WX17  (cytoplasm)
   Genes: SCO3317

6614. prot_Q9WX27_exchange
   → prot_Q9WX27  (cytoplasm)
   Genes: SCO3306

6615. prot_Q9WX29_exchange
   → prot_Q9WX29  (cytoplasm)
   Genes: SCO3304

6616. prot_Q9X4K7_exchange
   → prot_Q9X4K7  (cytoplasm)
   Genes: - [unknown_10]

6617. prot_Q9X7N6_exchange
   → prot_Q9X7N6  (cytoplasm)
   Genes: SCO6730

6618. (25S)-3-oxocholest-4-en-26-oyl-CoA racemase (No2)
   pmet_O426ISO + 6.1728e-07 prot_Q9X7N6 → (25R)-3-oxocholest-4-en-26-oyl-CoA  (cytoplasm)
   Genes: SCO6730

6619. (25S)-3-oxocholest-4-en-26-oyl-CoA racemase (reversible) (arm)
   (25R)-3-oxocholest-4-en-26-oyl-CoA → pmet_O426ISO_REV  (cytoplasm)
   Genes: SCO6785 or SCO6730

6620. (25S)-3-oxocholest-4-en-26-oyl-CoA racemase (reversible) (No1)
   6.1728e-07 prot_Q9X7Y0 + pmet_O426ISO_REV → (25S)-3-oxocholest-4-en-26-oyl-CoA  (cytoplasm)
   Genes: SCO6785

6621. (25S)-3-oxocholest-4-en-26-oyl-CoA racemase (arm)
   (25S)-3-oxocholest-4-en-26-oyl-CoA → pmet_O426ISO  (cytoplasm)
   Genes: SCO6785 or SCO6730

6622. (25S)-3-oxocholest-4-en-26-oyl-CoA racemase (No1)
   pmet_O426ISO + 6.1728e-07 prot_Q9X7Y0 → (25R)-3-oxocholest-4-en-26-oyl-CoA  (cytoplasm)
   Genes: SCO6785

6623. (25S)-3-oxocholest-4-en-26-oyl-CoA racemase (reversible) (No2)
   6.1728e-07 prot_Q9X7N6 + pmet_O426ISO_REV → (25S)-3-oxocholest-4-en-26-oyl-CoA  (cytoplasm)
   Genes: SCO6730

6624. prot_Q9X7N7_exchange
   → prot_Q9X7N7  (cytoplasm)
   Genes: SCO6731

6625. prot_Q9X7N8_exchange
   → prot_Q9X7N8  (cytoplasm)
   Genes: SCO6732

6626. prot_Q9X7P6_exchange
   → prot_Q9X7P6  (cytoplasm)
   Genes: SCO6740

6627. cis-4-Hydroxy-D-proline:oxygen oxidoreductase (deaminating) (No1)
   cis-4-hydroxy-D-proline + O2 + 6.9444e-06 prot_Q9X7P6 → 1-pyrroline-4-hydroxy-2-carboxylate + Hydrogen peroxide  (cytoplasm)
   Genes: SCO6740

6628. D-Arginine:oxygen oxidoreductase (deaminating) (No1)
   D-arginine + H2O + O2 + 6.9444e-06 prot_Q9X7P6 → 5-guanidino-2-oxopentanoate + Hydrogen peroxide + Ammonium  (cytoplasm)
   Genes: SCO6740

6629. D-Arginine:oxygen oxidoreductase (deaminating) (reversible) (No1)
   5-guanidino-2-oxopentanoate + Hydrogen peroxide + Ammonium + 1.1067e-05 prot_Q9X7P6 → D-arginine + H2O + O2  (cytoplasm)
   Genes: SCO6740

6630. D-Ornithine:oxygen oxidoreductase (deaminating) (No1)
   H2O + O2 + D-ornithine + 6.9444e-06 prot_Q9X7P6 → 5-amino-2-oxopentanoate + Hydrogen peroxide + Ammonium  (cytoplasm)
   Genes: SCO6740

6631. D-Ornithine:oxygen oxidoreductase (deaminating) (reversible) (No1)
   5-amino-2-oxopentanoate + Hydrogen peroxide + Ammonium + 1.1067e-05 prot_Q9X7P6 → H2O + O2 + D-ornithine  (cytoplasm)
   Genes: SCO6740

6632. prot_Q9X7Q6_exchange
   → prot_Q9X7Q6  (cytoplasm)
   Genes: SCO6750

6633. prot_Q9X7R5_exchange
   → prot_Q9X7R5  (cytoplasm)
   Genes: SCO7285

6634. prot_Q9X7T2_exchange
   → prot_Q9X7T2  (cytoplasm)
   Genes: SCO7268

6635. prot_Q9X7T4_exchange
   → prot_Q9X7T4  (cytoplasm)
   Genes: SCO7266

6636. prot_Q9X7T6_exchange
   → prot_Q9X7T6  (cytoplasm)
   Genes: SCO7264

6637. prot_Q9X7U5_exchange
   → prot_Q9X7U5  (cytoplasm)
   Genes: SCO7254

6638. prot_Q9X7U9_exchange
   → prot_Q9X7U9  (cytoplasm)
   Genes: SCO6754

6639. prot_Q9X7V3_exchange
   → prot_Q9X7V3  (cytoplasm)
   Genes: SCO6758

6640. prot_Q9X7V5_exchange
   → prot_Q9X7V5  (cytoplasm)
   Genes: SCO6760

6641. prot_Q9X7V8_exchange
   → prot_Q9X7V8  (cytoplasm)
   Genes: SCO6763

6642. prot_Q9X7V9_exchange
   → prot_Q9X7V9  (cytoplasm)
   Genes: SCO6764

6643. prot_Q9X7W2_exchange
   → prot_Q9X7W2  (cytoplasm)
   Genes: SCO6767

6644. prot_Q9X7W3_exchange
   → prot_Q9X7W3  (cytoplasm)
   Genes: SCO6768

6645. prot_Q9X7W4_exchange
   → prot_Q9X7W4  (cytoplasm)
   Genes: SCO6769

6646. prot_Q9X7X7_exchange
   → prot_Q9X7X7  (cytoplasm)
   Genes: SCO6782

6647. geraniol dehydrogenase;geraniol dehydrogenase (NAD+) (No1)
   geraniol + NAD+ + 7.8468e-07 prot_Q9X7X7 → geranial + H+ + NADH  (cytoplasm)
   Genes: SCO6782

6648. Geranial isomerase (spontaneous)
   geranial → neral  (cytoplasm)

6649. Geranial isomerase (spontaneous) (reversible)
   neral → geranial  (cytoplasm)

6650. geraniol dehydrogenase;geraniol dehydrogenase (NAD+) (reversible) (No1)
   geranial + H+ + NADH + 7.8468e-07 prot_Q9X7X7 → geraniol + NAD+  (cytoplasm)
   Genes: SCO6782

6651. prot_Q9X7Y0_exchange
   → prot_Q9X7Y0  (cytoplasm)
   Genes: SCO6785

6652. prot_Q9X7Y2_exchange
   → prot_Q9X7Y2  (cytoplasm)
   Genes: SCO6787

6653. prot_Q9X7Y3_exchange
   → prot_Q9X7Y3  (cytoplasm)
   Genes: SCO6788

6654. prot_Q9X7Y4_exchange
   → prot_Q9X7Y4  (cytoplasm)
   Genes: SCO6789

6655. prot_Q9X7Y5_exchange
   → prot_Q9X7Y5  (cytoplasm)
   Genes: SCO6790

6656. prot_Q9X7Z0_exchange
   → prot_Q9X7Z0  (cytoplasm)
   Genes: SCO2131

6657. prot_Q9X804_exchange
   → prot_Q9X804  (cytoplasm)
   Genes: SCO2145

6658. prot_Q9X806_exchange
   → prot_Q9X806  (cytoplasm)
   Genes: SCO2148

6659. prot_Q9X807_exchange
   → prot_Q9X807  (cytoplasm)
   Genes: SCO2149

6660. prot_Q9X808_exchange
   → prot_Q9X808  (cytoplasm)
   Genes: SCO2150

6661. prot_Q9X809_exchange
   → prot_Q9X809  (cytoplasm)
   Genes: SCO2151

6662. prot_Q9X813_exchange
   → prot_Q9X813  (cytoplasm)
   Genes: SCO2155

6663. prot_Q9X814_exchange
   → prot_Q9X814  (cytoplasm)
   Genes: SCO2156

6664. prot_Q9X815_exchange
   → prot_Q9X815  (cytoplasm)
   Genes: SCO2157

6665. prot_Q9X816_exchange
   → prot_Q9X816  (cytoplasm)
   Genes: SCO2158

6666. prot_Q9X822_exchange
   → prot_Q9X822  (cytoplasm)
   Genes: SCO6055

6667. prot_Q9X825_exchange
   → prot_Q9X825  (cytoplasm)
   Genes: SCO6058

6668. prot_Q9X827_exchange
   → prot_Q9X827  (cytoplasm)
   Genes: SCO6060

6669. prot_Q9X828_exchange
   → prot_Q9X828  (cytoplasm)
   Genes: SCO6061

6670. prot_Q9X839_exchange
   → prot_Q9X839  (cytoplasm)
   Genes: SCO6073

6671. prot_Q9X841_exchange
   → prot_Q9X841  (cytoplasm)
   Genes: SCO6075

6672. prot_Q9X844_exchange
   → prot_Q9X844  (cytoplasm)
   Genes: SCO3383

6673. prot_Q9X853_exchange
   → prot_Q9X853  (cytoplasm)
   Genes: SCO3392

6674. prot_Q9X858_exchange
   → prot_Q9X858  (cytoplasm)
   Genes: SCO3502

6675. prot_Q9X887_exchange
   → prot_Q9X887  (cytoplasm)
   Genes: SCO3295

6676. prot_Q9X895_exchange
   → prot_Q9X895  (cytoplasm)
   Genes: SCO3303

6677. prot_Q9X8B6_exchange
   → prot_Q9X8B6  (cytoplasm)
   Genes: SCO3436

6678. prot_Q9X8F5_exchange
   → prot_Q9X8F5  (cytoplasm)
   Genes: SCO3282

6679. cobalt-precorrin-8X methylmutase (No1)
   cobalt-precorrin 8 + 7.2717e-06 prot_Q9X8F5 → Cobyrinic acid  (cytoplasm)
   Genes: SCO3282

6680. cobalt-precorrin-8X methylmutase (reversible) (No1)
   Cobyrinic acid + 7.2717e-06 prot_Q9X8F5 → cobalt-precorrin 8  (cytoplasm)
   Genes: SCO3282

6681. prot_Q9X8F6_exchange
   → prot_Q9X8F6  (cytoplasm)
   Genes: SCO3283

6682. cobalt-precorrin-6A reductase (No1)
   cobalt-precorrin 6 + H+ + NADPH + 0.0042333 prot_Q9X8F6 → cobalt-dihydro-precorrin 6 + NADP+  (cytoplasm)
   Genes: SCO3283

6683. prot_Q9X8G1_exchange
   → prot_Q9X8G1  (cytoplasm)
   Genes: SCO3337

6684. L-hydroxyproline reductase (NADP) (No1)
   L-1-Pyrroline-3-hydroxy-5-carboxylate + 2 H+ + NADPH + 6.6613e-08 prot_Q9X8G1 → trans-4-Hydroxy-L-proline + NADP+  (cytoplasm)
   Genes: SCO3337

6685. prot_Q9X8H1_exchange
   → prot_Q9X8H1  (cytoplasm)
   Genes: SCO3348

6686. prot_Q9X8H7_exchange
   → prot_Q9X8H7  (cytoplasm)
   Genes: SCO3397

6687. prot_Q9X8H8_exchange
   → prot_Q9X8H8  (cytoplasm)
   Genes: SCO3398

6688. prot_Q9X8I0_exchange
   → prot_Q9X8I0  (cytoplasm)
   Genes: SCO3400

6689. prot_Q9X8I1_exchange
   → prot_Q9X8I1  (cytoplasm)
   Genes: SCO3401

6690. prot_Q9X8I3_exchange
   → prot_Q9X8I3  (cytoplasm)
   Genes: SCO3403

6691. GTP cyclohydrolase I (No1)
   GTP + H2O + 0.00826182 prot_Q9X8I3 → 2-Amino-4-hydroxy-6-(erythro-1,2,3-trihydroxypropyl)dihydropteridine triphosphate + Formate + H+  (cytoplasm)
   Genes: SCO3403

6692. alkaline phosphatase (Dihydroneopterin) (arm)
   2-Amino-4-hydroxy-6-(erythro-1,2,3-trihydroxypropyl)dihydropteridine triphosphate + 3 H2O → pmet_AKP1  (cytoplasm)
   Genes: SCO0828 or SCO1290 or SCO2068 or SCO2286

6693. alkaline phosphatase (Dihydroneopterin) (No1)
   pmet_AKP1 + 9.8155e-09 prot_Q9XA97 → Dihydroneopterin + 2 H+ + 3 Phosphate  (cytoplasm)
   Genes: SCO0828

6694. GTP cyclohydrolase I (No1)
   GTP + H2O + 0.00826182 prot_Q9X8I3 → Formamidopyrimidine nucleoside triphosphate  (cytoplasm)
   Genes: SCO3403

6695. GTP cyclohydrolase I (No1)
   Formamidopyrimidine nucleoside triphosphate + H2O + 0.00826182 prot_Q9X8I3 → 2,5-Diaminopyrimidine nucleoside triphosphate + Formate  (cytoplasm)
   Genes: SCO3403

6696. GTP cyclohydrolase I (No1)
   2,5-Diaminopyrimidine nucleoside triphosphate + 0.00826182 prot_Q9X8I3 → 2,5-Diamino-6-(5'-triphosphoryl-3',4'-trihydroxy-2'-oxopentyl)- amino-4-oxopyrimidine  (cytoplasm)
   Genes: SCO3403

6697. GTP cyclohydrolase I (No1)
   2,5-Diamino-6-(5'-triphosphoryl-3',4'-trihydroxy-2'-oxopentyl)- amino-4-oxopyrimidine + 0.00826182 prot_Q9X8I3 → 2-Amino-4-hydroxy-6-(erythro-1,2,3-trihydroxypropyl)dihydropteridine triphosphate + H2O + H+  (cytoplasm)
   Genes: SCO3403

6698. prot_Q9X8I5_exchange
   → prot_Q9X8I5  (cytoplasm)
   Genes: SCO3405

6699. prot_Q9X8I8_exchange
   → prot_Q9X8I8  (cytoplasm)
   Genes: SCO3408

6700. prot_Q9X8I9_exchange
   → prot_Q9X8I9  (cytoplasm)
   Genes: SCO3409

6701. prot_Q9X8J4_exchange
   → prot_Q9X8J4  (cytoplasm)
   Genes: SCO3415

6702. (4R,7R)-4-isopropenyl-7-methyloxepan-2-one hydrolase (No1)
   (4R,7R)-4-isopropenyl-7-methyloxepan-2-one + H2O + 3.2841e-06 prot_Q9X8J4 → (3R,6R)-6-hydroxy-3-isopropenylheptanoate + H+  (cytoplasm)
   Genes: SCO3415

6703. (4S,7R)-4-isopropenyl-7-methyloxepan-2-one hydrolase (No1)
   (4S,7R)-4-isopropenyl-7-methyloxepan-2-one + H2O + 3.2841e-06 prot_Q9X8J4 → (3S,6R)-6-hydroxy-3-isopropenyl-heptanoate + H+  (cytoplasm)
   Genes: SCO3415

6704. prot_Q9X8J5_exchange
   → prot_Q9X8J5  (cytoplasm)
   Genes: SCO3416

6705. prot_Q9X8J9_exchange
   → prot_Q9X8J9  (cytoplasm)
   Genes: SCO3420

6706. prot_Q9X8N2_exchange
   → prot_Q9X8N2  (cytoplasm)
   Genes: SCO3376

6707. prot_Q9X8N6_exchange
   → prot_Q9X8N6  (cytoplasm)
   Genes: SCO3380

6708. prot_Q9X8N7_exchange
   → prot_Q9X8N7  (cytoplasm)
   Genes: SCO3381

6709. prot_Q9X8N8_exchange
   → prot_Q9X8N8  (cytoplasm)
   Genes: SCO3382

6710. prot_Q9X8P6_exchange
   → prot_Q9X8P6  (cytoplasm)
   Genes: SCO3629

6711. prot_Q9X8Q3_exchange
   → prot_Q9X8Q3  (cytoplasm)
   Genes: SCO3636

6712. prot_Q9X8R2_exchange
   → prot_Q9X8R2  (cytoplasm)
   Genes: SCO3645

6713. 3-Hydroxy-L-kynurenine hydrolase (No1)
   H2O + 3-Hydroxy-L-kynurenine + 0.00027778 prot_Q9X8R2 → 3-Hydroxyanthranilate + L-Alanine  (cytoplasm)
   Genes: SCO3645

6714. kynureninase (No1)
   L-Kynurenine + H2O + 1.7361e-05 prot_Q9X8R2 → L-Alanine + Anthranilate + H+  (cytoplasm)
   Genes: SCO3645

6715. prot_Q9X8R3_exchange
   → prot_Q9X8R3  (cytoplasm)
   Genes: SCO3646

6716. prot_Q9X8R6_exchange
   → prot_Q9X8R6  (cytoplasm)
   Genes: SCO3649

6717. prot_Q9X8R7_exchange
   → prot_Q9X8R7  (cytoplasm)
   Genes: SCO3650

6718. prot_Q9X8S2_exchange
   → prot_Q9X8S2  (cytoplasm)
   Genes: SCO3655

6719. prot_Q9X8S5_exchange
   → prot_Q9X8S5  (cytoplasm)
   Genes: SCO3658

6720. prot_Q9X8T5_exchange
   → prot_Q9X8T5  (cytoplasm)
   Genes: SCO3899

6721. prot_Q9X8W0_exchange
   → prot_Q9X8W0  (cytoplasm)
   Genes: SCO3678

6722. prot_Q9X8X3_exchange
   → prot_Q9X8X3  (cytoplasm)
   Genes: SCO3691

6723. prot_Q9X8Y6_exchange
   → prot_Q9X8Y6  (cytoplasm)
   Genes: SCO3704

6724. molybdate transport via ABC system (No1)
   ATP [cytoplasm] + H2O [cytoplasm] + Molybdate [extracellular] + 7.1225e-07 prot_Q9X8Y6 [cytoplasm] + 7.1225e-07 prot_Q9X8Y7 [cytoplasm] + 7.1225e-07 prot_Q9X8Y8 [cytoplasm] → ADP [cytoplasm] + H+ [cytoplasm] + Molybdate [cytoplasm] + Phosphate [cytoplasm]
   Genes: SCO3706 and SCO3705 and SCO3704

6725. molybdenum cofactor synthase (arm)
   2 H+ + Molybdate + Adenylated molybdopterin → pmet_MOCOS  (cytoplasm)
   Genes: SCO3181 or SCO3827

6726. molybdenum cofactor synthase (No2)
   0.00011111 prot_Q9XA51 + pmet_MOCOS → AMP + Cu2+ + H2O + molybdenum cofactor  (cytoplasm)
   Genes: SCO3827

6727. sulfate transport via ABC system (No1)
   ATP [cytoplasm] + H2O [cytoplasm] + Sulfate [extracellular] + 7.1225e-07 prot_Q9X8Y6 [cytoplasm] + 7.1225e-07 prot_Q9X8Y7 [cytoplasm] + 7.1225e-07 prot_Q9X8Y8 [cytoplasm] → ADP [cytoplasm] + H+ [cytoplasm] + Phosphate [cytoplasm] + Sulfate [cytoplasm]
   Genes: SCO3706 and SCO3705 and SCO3704

6728. tungstate transport via ABC system (No1)
   ATP [cytoplasm] + H2O [cytoplasm] + Tungstate [extracellular] + 7.1225e-07 prot_Q9X8Y6 [cytoplasm] + 7.1225e-07 prot_Q9X8Y7 [cytoplasm] + 7.1225e-07 prot_Q9X8Y8 [cytoplasm] → ADP [cytoplasm] + H+ [cytoplasm] + Phosphate [cytoplasm] + Tungstate [cytoplasm]
   Genes: SCO3706 and SCO3705 and SCO3704

6729. tungsten pterin cofactor synthase (arm)
   2 H+ + Adenylated molybdopterin + Tungstate → pmet_WCOS  (cytoplasm)
   Genes: SCO3181 or SCO3827

6730. tungsten pterin cofactor synthase (No2)
   0.00011111 prot_Q9XA51 + pmet_WCOS → AMP + Cu2+ + H2O + tungsten binding cofactor  (cytoplasm)
   Genes: SCO3827

6731. prot_Q9X8Y7_exchange
   → prot_Q9X8Y7  (cytoplasm)
   Genes: SCO3705

6732. prot_Q9X8Y8_exchange
   → prot_Q9X8Y8  (cytoplasm)
   Genes: SCO3706

6733. prot_Q9X8Z8_exchange
   → prot_Q9X8Z8  (cytoplasm)
   Genes: SCO3716

6734. Potassium ABC transporter (No1)
   ATP [cytoplasm] + H2O [cytoplasm] + potassium [extracellular] + 3.1746e-06 prot_Q9X8Z8 [cytoplasm] + 3.1746e-06 prot_Q9X8Z9 [cytoplasm] + 3.1746e-06 prot_Q9X900 [cytoplasm] → ADP [cytoplasm] + H+ [cytoplasm] + potassium [cytoplasm] + Phosphate [cytoplasm]
   Genes: SCO3716 and SCO3717 and SCO3718

6735. prot_Q9X8Z9_exchange
   → prot_Q9X8Z9  (cytoplasm)
   Genes: SCO3717

6736. prot_Q9X900_exchange
   → prot_Q9X900  (cytoplasm)
   Genes: SCO3718

6737. prot_Q9X903_exchange
   → prot_Q9X903  (cytoplasm)
   Genes: SCO3721

6738. prot_Q9X908_exchange
   → prot_Q9X908  (cytoplasm)
   Genes: SCO3542

6739. prot_Q9X913_exchange
   → prot_Q9X913  (cytoplasm)
   Genes: SCO3547

6740. prot_Q9X927_exchange
   → prot_Q9X927  (cytoplasm)
   Genes: SCO3562

6741. prot_Q9X928_exchange
   → prot_Q9X928  (cytoplasm)
   Genes: SCO3563

6742. prot_Q9X949_exchange
   → prot_Q9X949  (cytoplasm)
   Genes: - [unknown_11]

6743. prot_Q9X9U0_exchange
   → prot_Q9X9U0  (cytoplasm)
   Genes: SCO3928

6744. prot_Q9X9U5_exchange
   → prot_Q9X9U5  (cytoplasm)
   Genes: - [unknown_12]

6745. prot_Q9X9V6_exchange
   → prot_Q9X9V6  (cytoplasm)
   Genes: SCO1916

6746. prot_Q9X9W0_exchange
   → prot_Q9X9W0  (cytoplasm)
   Genes: SCO1912

6747. prot_Q9X9X6_exchange
   → prot_Q9X9X6  (cytoplasm)
   Genes: SCO1896

6748. D-galacturonate dehydrogenase (No1)
   beta-D-galacturonate + NAD+ + 1.2077e-05 prot_Q9X9X6 → D-galactaro-1,5-lactone + H+ + NADH  (cytoplasm)
   Genes: SCO1896

6749. D-glucuronate dehydrogenase (No1)
   beta-D-glucuronate + NAD+ + 3.7037e-06 prot_Q9X9X6 → D-glucaro-1,5-lactone + H+ + NADH  (cytoplasm)
   Genes: SCO1896

6750. Glucorolactone isomerase (spontaneous)
   D-glucaro-1,5-lactone → D-glucaro-1,4-lactone  (cytoplasm)

6751. prot_Q9X9X7_exchange
   → prot_Q9X9X7  (cytoplasm)
   Genes: SCO1895

6752. prot_Q9X9Y3_exchange
   → prot_Q9X9Y3  (cytoplasm)
   Genes: SCO1889

6753. prot_Q9X9Y4_exchange
   → prot_Q9X9Y4  (cytoplasm)
   Genes: SCO1888

6754. prot_Q9XA06_exchange
   → prot_Q9XA06  (cytoplasm)
   Genes: SCO3858

6755. prot_Q9XA13_exchange
   → prot_Q9XA13  (cytoplasm)
   Genes: SCO3851

6756. prot_Q9XA17_exchange
   → prot_Q9XA17  (cytoplasm)
   Genes: SCO3847

6757. prot_Q9XA29_exchange
   → prot_Q9XA29  (cytoplasm)
   Genes: SCO3835

6758. prot_Q9XA30_exchange
   → prot_Q9XA30  (cytoplasm)
   Genes: SCO3834

6759. prot_Q9XA48_exchange
   → prot_Q9XA48  (cytoplasm)
   Genes: SCO3830

6760. prot_Q9XA49_exchange
   → prot_Q9XA49  (cytoplasm)
   Genes: SCO3829

6761. prot_Q9XA50_exchange
   → prot_Q9XA50  (cytoplasm)
   Genes: SCO3828

6762. prot_Q9XA51_exchange
   → prot_Q9XA51  (cytoplasm)
   Genes: SCO3827

6763. prot_Q9XA55_exchange
   → prot_Q9XA55  (cytoplasm)
   Genes: SCO3823

6764. prot_Q9XA60_exchange
   → prot_Q9XA60  (cytoplasm)
   Genes: SCO3817

6765. prot_Q9XA61_exchange
   → prot_Q9XA61  (cytoplasm)
   Genes: SCO3816

6766. prot_Q9XA62_exchange
   → prot_Q9XA62  (cytoplasm)
   Genes: SCO3815

6767. prot_Q9XA66_exchange
   → prot_Q9XA66  (cytoplasm)
   Genes: SCO3811

6768. prot_Q9XA97_exchange
   → prot_Q9XA97  (cytoplasm)
   Genes: SCO0828

6769. prot_Q9XAA4_exchange
   → prot_Q9XAA4  (cytoplasm)
   Genes: SCO0821

6770. prot_Q9XAA8_exchange
   → prot_Q9XAA8  (cytoplasm)
   Genes: SCO0817

6771. prot_Q9XAA9_exchange
   → prot_Q9XAA9  (cytoplasm)
   Genes: SCO0816

6772. prot_Q9XAB0_exchange
   → prot_Q9XAB0  (cytoplasm)
   Genes: SCO0815

6773. prot_Q9XAB1_exchange
   → prot_Q9XAB1  (cytoplasm)
   Genes: SCO0814

6774. prot_Q9XAB3_exchange
   → prot_Q9XAB3  (cytoplasm)
   Genes: SCO0812

6775. prot_Q9XAB7_exchange
   → prot_Q9XAB7  (cytoplasm)
   Genes: SCO1939

6776. prot_Q9XAB9_exchange
   → prot_Q9XAB9  (cytoplasm)
   Genes: SCO1937

6777. prot_Q9XAC0_exchange
   → prot_Q9XAC0  (cytoplasm)
   Genes: SCO1936

6778. prot_Q9XAC1_exchange
   → prot_Q9XAC1  (cytoplasm)
   Genes: SCO1935

6779. prot_Q9XAC2_exchange
   → prot_Q9XAC2  (cytoplasm)
   Genes: SCO1934

6780. prot_Q9XAC6_exchange
   → prot_Q9XAC6  (cytoplasm)
   Genes: SCO1930

6781. prot_Q9XAD1_exchange
   → prot_Q9XAD1  (cytoplasm)
   Genes: SCO1925

6782. prot_Q9XAD2_exchange
   → prot_Q9XAD2  (cytoplasm)
   Genes: SCO1924

6783. prot_Q9XAD4_exchange
   → prot_Q9XAD4  (cytoplasm)
   Genes: SCO1922

6784. prot_Q9XAD5_exchange
   → prot_Q9XAD5  (cytoplasm)
   Genes: SCO1921

6785. prot_Q9XAF0_exchange
   → prot_Q9XAF0  (cytoplasm)
   Genes: SCO5301

6786. prot_Q9XAI0_exchange
   → prot_Q9XAI0  (cytoplasm)
   Genes: SCO3622

6787. prot_Q9XAI7_exchange
   → prot_Q9XAI7  (cytoplasm)
   Genes: SCO3615

6788. prot_Q9XAI8_exchange
   → prot_Q9XAI8  (cytoplasm)
   Genes: SCO3614

6789. prot_Q9XAK6_exchange
   → prot_Q9XAK6  (cytoplasm)
   Genes: SCO3596

6790. prot_Q9XAK7_exchange
   → prot_Q9XAK7  (cytoplasm)
   Genes: SCO3595

6791. prot_Q9XAK8_exchange
   → prot_Q9XAK8  (cytoplasm)
   Genes: SCO3594

6792. prot_Q9XAM4_exchange
   → prot_Q9XAM4  (cytoplasm)
   Genes: SCO6706

6793. prot_Q9XAM7_exchange
   → prot_Q9XAM7  (cytoplasm)
   Genes: SCO6703

6794. prot_Q9XAM8_exchange
   → prot_Q9XAM8  (cytoplasm)
   Genes: SCO6702

6795. prot_Q9XAM9_exchange
   → prot_Q9XAM9  (cytoplasm)
   Genes: SCO6701

6796. prot_Q9XAN0_exchange
   → prot_Q9XAN0  (cytoplasm)
   Genes: SCO6700

6797. prot_Q9XAN1_exchange
   → prot_Q9XAN1  (cytoplasm)
   Genes: SCO6699

6798. prot_Q9XAN2_exchange
   → prot_Q9XAN2  (cytoplasm)
   Genes: SCO6698

6799. prot_Q9XAN3_exchange
   → prot_Q9XAN3  (cytoplasm)
   Genes: SCO6697

6800. prot_Q9XAP2_exchange
   → prot_Q9XAP2  (cytoplasm)
   Genes: SCO4550

6801. prot_Q9XAP8_exchange
   → prot_Q9XAP8  (cytoplasm)
   Genes: SCO4556

6802. prot_Q9XAQ4_exchange
   → prot_Q9XAQ4  (cytoplasm)
   Genes: SCO4562

6803. prot_Q9XAQ5_exchange
   → prot_Q9XAQ5  (cytoplasm)
   Genes: SCO4563

6804. prot_Q9XAQ6_exchange
   → prot_Q9XAQ6  (cytoplasm)
   Genes: SCO4564

6805. prot_Q9XAQ7_exchange
   → prot_Q9XAQ7  (cytoplasm)
   Genes: SCO4565

6806. prot_Q9XAQ8_exchange
   → prot_Q9XAQ8  (cytoplasm)
   Genes: SCO4566

6807. prot_Q9XAQ9_exchange
   → prot_Q9XAQ9  (cytoplasm)
   Genes: SCO4567

6808. prot_Q9XAR0_exchange
   → prot_Q9XAR0  (cytoplasm)
   Genes: SCO4568

6809. prot_Q9XAR1_exchange
   → prot_Q9XAR1  (cytoplasm)
   Genes: SCO4569

6810. prot_Q9XAR2_exchange
   → prot_Q9XAR2  (cytoplasm)
   Genes: SCO4570

6811. prot_Q9XAR3_exchange
   → prot_Q9XAR3  (cytoplasm)
   Genes: SCO4571

6812. prot_Q9XAR4_exchange
   → prot_Q9XAR4  (cytoplasm)
   Genes: SCO4572

6813. prot_Q9XAR5_exchange
   → prot_Q9XAR5  (cytoplasm)
   Genes: SCO4573

6814. prot_Q9XAR6_exchange
   → prot_Q9XAR6  (cytoplasm)
   Genes: SCO4574

6815. prot_Q9XAR7_exchange
   → prot_Q9XAR7  (cytoplasm)
   Genes: SCO4575

6816. prot_Q9XAS2_exchange
   → prot_Q9XAS2  (cytoplasm)
   Genes: SCO4580

6817. fumarylacetoacetase (No1)
   4-Fumarylacetoacetate + H2O + 1.2889e-07 prot_Q9XAS2 → Acetoacetate + Fumarate + H+  (cytoplasm)
   Genes: SCO4580

6818. prot_Q9Z4W3_exchange
   → prot_Q9Z4W3  (cytoplasm)
   Genes: SCO3221

6819. prot_Q9Z4W5_exchange
   → prot_Q9Z4W5  (cytoplasm)
   Genes: SCO3216

6820. calcium-transporting ATPase (No1)
   pmet_CA2abc1 + 7.1225e-07 prot_Q9Z4W5 → ADP + Calcium + H+ + Phosphate  (cytoplasm)
   Genes: SCO3216

6821. prot_Q9Z4W7_exchange
   → prot_Q9Z4W7  (cytoplasm)
   Genes: SCO3214

6822. prot_Q9Z4W8_exchange
   → prot_Q9Z4W8  (cytoplasm)
   Genes: SCO3213

6823. prot_Q9Z4W9_exchange
   → prot_Q9Z4W9  (cytoplasm)
   Genes: SCO3212

6824. prot_Q9Z4X0_exchange
   → prot_Q9Z4X0  (cytoplasm)
   Genes: SCO3211

6825. prot_Q9Z4X1_exchange
   → prot_Q9Z4X1  (cytoplasm)
   Genes: SCO3210

6826. prot_Q9Z4X7_exchange
   → prot_Q9Z4X7  (cytoplasm)
   Genes: SCO3229

6827. prot_Q9Z4X8_exchange
   → prot_Q9Z4X8  (cytoplasm)
   Genes: SCO3228

6828. prot_Q9Z4Y2_exchange
   → prot_Q9Z4Y2  (cytoplasm)
   Genes: SCO3249

6829. prot_Q9Z4Y3_exchange
   → prot_Q9Z4Y3  (cytoplasm)
   Genes: SCO3248

6830. prot_Q9Z4Y4_exchange
   → prot_Q9Z4Y4  (cytoplasm)
   Genes: SCO3247

6831. prot_Q9Z4Y5_exchange
   → prot_Q9Z4Y5  (cytoplasm)
   Genes: SCO3246

6832. prot_Q9Z4Y6_exchange
   → prot_Q9Z4Y6  (cytoplasm)
   Genes: SCO3245

6833. Salicylate 1-monooxygenase (No1)
   2 H+ + NADH + O2 + salicylate + 6.0386e-05 prot_Q9Z4Y6 → CATECHOL + CO2 + H2O + NAD+  (cytoplasm)
   Genes: SCO3245

6834. prot_Q9Z4Y8_exchange
   → prot_Q9Z4Y8  (cytoplasm)
   Genes: SCO3243

6835. prot_Q9Z4Y9_exchange
   → prot_Q9Z4Y9  (cytoplasm)
   Genes: SCO3242

6836. prot_Q9Z4Z5_exchange
   → prot_Q9Z4Z5  (cytoplasm)
   Genes: SCO3236

6837. prot_Q9Z4Z7_exchange
   → prot_Q9Z4Z7  (cytoplasm)
   Genes: SCO3234

6838. prot_Q9Z506_exchange
   → prot_Q9Z506  (cytoplasm)
   Genes: SCO1959

6839. maleylpyruvate cis-trans isomerase;maleylpyruvate isomerase (No1)
   3-maleylpyruvate + 2.7421e-06 prot_Q9Z506 → 3-fumarylpyruvate  (cytoplasm)
   Genes: SCO1959

6840. prot_Q9Z508_exchange
   → prot_Q9Z508  (cytoplasm)
   Genes: SCO1957

6841. prot_Q9Z518_exchange
   → prot_Q9Z518  (cytoplasm)
   Genes: SCO1947

6842. prot_Q9Z519_exchange
   → prot_Q9Z519  (cytoplasm)
   Genes: SCO1946

6843. prot_Q9Z520_exchange
   → prot_Q9Z520  (cytoplasm)
   Genes: SCO1945

6844. prot_Q9Z523_exchange
   → prot_Q9Z523  (cytoplasm)
   Genes: SCO1942

6845. prot_Q9Z530_exchange
   → prot_Q9Z530  (cytoplasm)
   Genes: SCO5711

6846. prot_Q9Z541_exchange
   → prot_Q9Z541  (cytoplasm)
   Genes: SCO6131

6847. prot_Q9Z560_exchange
   → prot_Q9Z560  (cytoplasm)
   Genes: SCO5519

6848. prot_Q9Z564_exchange
   → prot_Q9Z564  (cytoplasm)
   Genes: SCO5515

6849. prot_Q9Z565_exchange
   → prot_Q9Z565  (cytoplasm)
   Genes: SCO5514

6850. prot_Q9Z566_exchange
   → prot_Q9Z566  (cytoplasm)
   Genes: SCO5513

6851. prot_Q9Z567_exchange
   → prot_Q9Z567  (cytoplasm)
   Genes: SCO5512

6852. prot_Q9Z580_exchange
   → prot_Q9Z580  (cytoplasm)
   Genes: SCO5499

6853. prot_Q9Z581_exchange
   → prot_Q9Z581  (cytoplasm)
   Genes: SCO5498

6854. prot_Q9Z592_exchange
   → prot_Q9Z592  (cytoplasm)
   Genes: SCO6210

6855. prot_Q9Z593_exchange
   → prot_Q9Z593  (cytoplasm)
   Genes: SCO6209

6856. prot_Q9Z596_exchange
   → prot_Q9Z596  (cytoplasm)
   Genes: SCO6206

6857. prot_Q9Z597_exchange
   → prot_Q9Z597  (cytoplasm)
   Genes: SCO6205

6858. prot_Q9Z598_exchange
   → prot_Q9Z598  (cytoplasm)
   Genes: SCO6204

6859. prot_Q9Z5A1_exchange
   → prot_Q9Z5A1  (cytoplasm)
   Genes: SCO6201

6860. prot_Q9Z5A6_exchange
   → prot_Q9Z5A6  (cytoplasm)
   Genes: SCO6196

6861. prot_Q9Z5A7_exchange
   → prot_Q9Z5A7  (cytoplasm)
   Genes: SCO6195

6862. prot_Q9Z5B5_exchange
   → prot_Q9Z5B5  (cytoplasm)
   Genes: SCO6187

6863. heptose 1-phosphate adenyltransferase (No1)
   ATP + D-glycero-beta-D-manno-heptose1-phosphate + H+ + 6.109e-05 prot_Q9Z5B5 → ADP-D-glycero-beta-D-manno-heptose + Diphosphate  (cytoplasm)
   Genes: SCO6187

6864. prot_Q9Z5B6_exchange
   → prot_Q9Z5B6  (cytoplasm)
   Genes: SCO6186

6865. prot_Q9Z9M7_exchange
   → prot_Q9Z9M7  (cytoplasm)
   Genes: - [unknown_13]

6866. prot_Q9Z9M8_exchange
   → prot_Q9Z9M8  (cytoplasm)
   Genes: - [unknown_14]

6867. prot_Q9ZBA5_exchange
   → prot_Q9ZBA5  (cytoplasm)
   Genes: SCO2084

6868. prot_Q9ZBF3_exchange
   → prot_Q9ZBF3  (cytoplasm)
   Genes: SCO6460

6869. prot_Q9ZBF6_exchange
   → prot_Q9ZBF6  (cytoplasm)
   Genes: SCO6457

6870. prot_Q9ZBF9_exchange
   → prot_Q9ZBF9  (cytoplasm)
   Genes: SCO6454

6871. nickel transport via ABC system (uptake) (No1)
   pmet_Niabc + 7.1225e-07 prot_Q9ZBF9 + 7.1225e-07 prot_Q9ZBG0 + 7.1225e-07 prot_Q9ZBG1 + 7.1225e-07 prot_Q9ZBG2 → ADP + H+ + nickel + Phosphate  (cytoplasm)
   Genes: SCO6454 and SCO6452 and SCO6453 and SCO6451

6872. prot_Q9ZBG0_exchange
   → prot_Q9ZBG0  (cytoplasm)
   Genes: SCO6453

6873. prot_Q9ZBG1_exchange
   → prot_Q9ZBG1  (cytoplasm)
   Genes: SCO6452

6874. prot_Q9ZBG2_exchange
   → prot_Q9ZBG2  (cytoplasm)
   Genes: SCO6451

6875. prot_Q9ZBG8_exchange
   → prot_Q9ZBG8  (cytoplasm)
   Genes: SCO6445

6876. prot_Q9ZBG9_exchange
   → prot_Q9ZBG9  (cytoplasm)
   Genes: SCO6444

6877. prot_Q9ZBH1_exchange
   → prot_Q9ZBH1  (cytoplasm)
   Genes: SCO6442

6878. 3-chlorobenzyl alcohol dehydrogenase (No1)
   3-chlorobenzylalcohol + NAD+ + 7.8468e-07 prot_Q9ZBH1 → 3-chlorobenzaldehyde + H+ + NADH  (cytoplasm)
   Genes: SCO6442

6879. 3-methylbenzyl alcohol dehydrogenase (No1)
   3-methylbenzylalcohol + NAD+ + 7.8468e-07 prot_Q9ZBH1 → 3-methylbenzaldehyde + H+ + NADH  (cytoplasm)
   Genes: SCO6442

6880. 4-methylbenzyl alcohol dehydrogenase (No1)
   4-methylbenzylalcohol + NAD+ + 7.8468e-07 prot_Q9ZBH1 → 4-methylbenzaldehyde + H+ + NADH  (cytoplasm)
   Genes: SCO6442

6881. prot_Q9ZBH2_exchange
   → prot_Q9ZBH2  (cytoplasm)
   Genes: SCO6441

6882. methylglyoxal oxidase (No2)
   pmet_MGLYXOX + 3.6478e-07 prot_Q9ZBH2 → 2 H+ + NADH + Pyruvate  (cytoplasm)
   Genes: SCO6441

6883. prot_Q9ZBH3_exchange
   → prot_Q9ZBH3  (cytoplasm)
   Genes: SCO6440

6884. prot_Q9ZBH5_exchange
   → prot_Q9ZBH5  (cytoplasm)
   Genes: SCO6438

6885. prot_Q9ZBH7_exchange
   → prot_Q9ZBH7  (cytoplasm)
   Genes: SCO6436

6886. prot_Q9ZBI5_exchange
   → prot_Q9ZBI5  (cytoplasm)
   Genes: SCO6489

6887. tetrapeptide L,D-carboxypeptidase (No1)
   L-alanine-D-glutamate-meso-2,6-diaminoheptanedioate-D-alanine + H2O + 7.9365e-07 prot_Q9ZBI5 → L-alanine-D-glutamate-meso-2,6-diaminoheptanedioate + D-Alanine  (cytoplasm)
   Genes: SCO6489

6888. N-Acetyl-D-glucosamine(anhydrous)N-Acetylmuramyl-tetrapeptide L,D-carboxypeptidase (No1)
   N-Acetyl-D-glucosamine(anhydrous)N-Acetylmuramyl-tetrapeptide + H2O + 7.9365e-07 prot_Q9ZBI5 → D-Alanine + N-Acetyl-D-glucosamine(anhydrous)N-Acetylmuramyl-tripeptide  (cytoplasm)
   Genes: SCO6489

6889. anhydrous-N-Acetylmuramyl-tetrapeptide L,D-carboxypeptidase (No1)
   1,6-anhydrous-N-Acetylmuramyl-tetrapeptide + H2O + 7.9365e-07 prot_Q9ZBI5 → D-Alanine + 1,6-anhydrous-N-Acetylmuramyl-tripeptide  (cytoplasm)
   Genes: SCO6489

6890. UDP-N-acetylmuramoyl-L-alanyl-D-gamma-glutamyl-meso-2,6-diaminopimelate-D-alanine L,D-carboxypeptidase (No1)
   H2O + UDP-N-acetylmuramoyl-L-alanyl-D-gamma-glutamyl-meso-2,6-diaminopimelate-D-alanine + 7.9365e-07 prot_Q9ZBI5 → D-Alanine + UDP-N-acetylmuramoyl-L-alanyl-D-gamma-glutamyl-meso-2,6-diaminopimelate  (cytoplasm)
   Genes: SCO6489

6891. prot_Q9ZBJ9_exchange
   → prot_Q9ZBJ9  (cytoplasm)
   Genes: SCO6475

6892. prot_Q9ZBK1_exchange
   → prot_Q9ZBK1  (cytoplasm)
   Genes: SCO6473

6893. prot_Q9ZBK2_exchange
   → prot_Q9ZBK2  (cytoplasm)
   Genes: SCO6472

6894. prot_Q9ZBK3_exchange
   → prot_Q9ZBK3  (cytoplasm)
   Genes: SCO6471

6895. prot_Q9ZBK6_exchange
   → prot_Q9ZBK6  (cytoplasm)
   Genes: SCO6468

6896. prot_Q9ZBK7_exchange
   → prot_Q9ZBK7  (cytoplasm)
   Genes: SCO6467

6897. prot_Q9ZBK8_exchange
   → prot_Q9ZBK8  (cytoplasm)
   Genes: SCO6466

6898. prot_Q9ZBN0_exchange
   → prot_Q9ZBN0  (cytoplasm)
   Genes: SCO6179

6899. prot_Q9ZBN7_exchange
   → prot_Q9ZBN7  (cytoplasm)
   Genes: SCO6172

6900. prot_Q9ZBN8_exchange
   → prot_Q9ZBN8  (cytoplasm)
   Genes: SCO6171

6901. prot_Q9ZBN9_exchange
   → prot_Q9ZBN9  (cytoplasm)
   Genes: SCO6170

6902. prot_Q9ZBQ3_exchange
   → prot_Q9ZBQ3  (cytoplasm)
   Genes: SCO5576

6903. acylphosphatase (C12:0) (No1)
   Dodecanoly-phosphate (n-C12:0) + H2O + 179.212 prot_Q9ZBQ3 → Dodecanoate (n-C12:0) + 2 H+ + Phosphate  (cytoplasm)
   Genes: SCO5576

6904. acylphosphatase (C14:0) (No1)
   H2O + Tetradecanoyl-phosphate (n-C14:0) + 179.212 prot_Q9ZBQ3 → 2 H+ + Phosphate + tetradecanoate (n-C14:0)  (cytoplasm)
   Genes: SCO5576

6905. acylphosphatase (C14:1) (No1)
   H2O + Tetradecanoyl-phosphate (n-C14:1) + 179.212 prot_Q9ZBQ3 → 2 H+ + Phosphate + tetradecenoate (n-C14:1)  (cytoplasm)
   Genes: SCO5576

6906. acylphosphatase (C16:0) (No1)
   H2O + Hexadecanoyl-phosphate (n-C16:0) + 179.212 prot_Q9ZBQ3 → 2 H+ + Hexadecanoate (n-C16:0) + Phosphate  (cytoplasm)
   Genes: SCO5576

6907. acylphosphatase (C16:1) (No1)
   H2O + Hexadecanoyl-phosphate (n-C16:1) + 179.212 prot_Q9ZBQ3 → 2 H+ + Hexadecenoate (n-C16:1) + Phosphate  (cytoplasm)
   Genes: SCO5576

6908. acylphosphatase (C18:0) (No1)
   H2O + Octadecanoyl-phosphate (n-C18:0) + 179.212 prot_Q9ZBQ3 → 2 H+ + octadecanoate (n-C18:0) + Phosphate  (cytoplasm)
   Genes: SCO5576

6909. acylphosphatase (C18:1) (No1)
   H2O + Octadecanoyl-phosphate (n-C18:1) + 179.212 prot_Q9ZBQ3 → 2 H+ + octadecenoate (n-C18:1) + Phosphate  (cytoplasm)
   Genes: SCO5576

6910. prot_Q9ZBR1_exchange
   → prot_Q9ZBR1  (cytoplasm)
   Genes: SCO5568

6911. prot_Q9ZBR6_exchange
   → prot_Q9ZBR6  (cytoplasm)
   Genes: SCO5563

6912. prot_Q9ZBR7_exchange
   → prot_Q9ZBR7  (cytoplasm)
   Genes: SCO5562

6913. prot_Q9ZBR9_exchange
   → prot_Q9ZBR9  (cytoplasm)
   Genes: SCO5560

6914. prot_Q9ZBS0_exchange
   → prot_Q9ZBS0  (cytoplasm)
   Genes: SCO5559

6915. prot_Q9ZBS2_exchange
   → prot_Q9ZBS2  (cytoplasm)
   Genes: SCO5557a

6916. prot_Q9ZBT3_exchange
   → prot_Q9ZBT3  (cytoplasm)
   Genes: SCO6155

6917. prot_Q9ZBT9_exchange
   → prot_Q9ZBT9  (cytoplasm)
   Genes: SCO6149

6918. prot_Q9ZBU1_exchange
   → prot_Q9ZBU1  (cytoplasm)
   Genes: SCO6147

6919. prot_Q9ZBV4_exchange
   → prot_Q9ZBV4  (cytoplasm)
   Genes: SCO6564

6920. prot_Q9ZBV6_exchange
   → prot_Q9ZBV6  (cytoplasm)
   Genes: SCO6562

6921. prot_Q9ZBV7_exchange
   → prot_Q9ZBV7  (cytoplasm)
   Genes: SCO6561

6922. prot_Q9ZBV8_exchange
   → prot_Q9ZBV8  (cytoplasm)
   Genes: SCO6560

6923. prot_Q9ZBW6_exchange
   → prot_Q9ZBW6  (cytoplasm)
   Genes: SCO6552

6924. prot_Q9ZBX0_exchange
   → prot_Q9ZBX0  (cytoplasm)
   Genes: SCO3962

6925. prot_Q9ZBX1_exchange
   → prot_Q9ZBX1  (cytoplasm)
   Genes: SCO3961

6926. prot_Q9ZBY8_exchange
   → prot_Q9ZBY8  (cytoplasm)
   Genes: SCO3944

6927. prot_Q9ZC02_exchange
   → prot_Q9ZC02  (cytoplasm)
   Genes: SCO6511

6928. prot_Q9ZC16_exchange
   → prot_Q9ZC16  (cytoplasm)
   Genes: SCO6497

6929. prot_Q9ZC17_exchange
   → prot_Q9ZC17  (cytoplasm)
   Genes: SCO6496

6930. 4-carboxybenzyl alcohol dehydrogenase
   4-carboxybenzylalcohol + NAD+ → 4-carboxybenzaldehyde + H+ + NADH  (cytoplasm)
   Genes: SCO2477

6931. 4-carboxybenzyl alcohol dehydrogenase (reversible)
   4-carboxybenzaldehyde + H+ + NADH → 4-carboxybenzylalcohol + NAD+  (cytoplasm)
   Genes: SCO2477

6932. L-galactofuranose isomerase
   3,6-anhydro-alpha-L-galactopyranose → 3,6-anhydro-L-galactofuranose  (cytoplasm)

6933. L-galactofuranose isomerase (reversible)
   3,6-anhydro-L-galactofuranose → 3,6-anhydro-alpha-L-galactopyranose  (cytoplasm)

6934. formyl hopane synthase
   ribosylhopane → formylhopane  (cytoplasm)

6935. formyl hopane synthase (reversible)
   formylhopane → ribosylhopane  (cytoplasm)

6936. methylglyoxal reductase;methylglyoxal reductase (NADH-dependent), EC 1.1.1.78
   (R)-lactaldehyde + NAD+ → H+ + methylglyoxal + NADH  (cytoplasm)
   Genes: SCO2824

6937. methylglyoxal reductase;methylglyoxal reductase (NADH-dependent) (reversible), EC 1.1.1.78
   H+ + methylglyoxal + NADH → (R)-lactaldehyde + NAD+  (cytoplasm)
   Genes: SCO2824

6938. methylglyoxal oxidase (arm)
   H2O + methylglyoxal + NAD+ → pmet_MGLYXOX  (cytoplasm)
   Genes: SCO3486 or SCO6441